Streptomycin biosynthesis in Brucella melitensis NI
Subsystem of Path2Models BMID000000142593, a genome-scale metabolic model of Brucella melitensis NI. It holds 6 reactions and 9 genes.
The model assigns no subsystems; reactions are grouped by the KEGG pathway of their KEGG reaction, so a group may be only a fragment of its pathway. Arrows are two-way because the pipeline did not curate directions.

1. ATP:D-glucose 6-phosphotransferase (MNXR2720_i), EC 2.7.1.1, 2.7.1.2
   H(+) + beta-D-glucose 6-phosphate(2-) + ADP ⇌ ATP + D-glucopyranose  (intracellular)
   Genes: BMNI_II0990
   KEGG R00299

2. 1D-myo-Inositol 3-phosphate phosphohydrolase (MNXR3546_i), EC 3.1.3.25
   H2O + 1D-myo-inositol 3-phosphate(2-) ⇌ myo-inositol + phosphate  (intracellular)
   Genes: BMNI_I1645 or BMNI_II0203 or BMNI_II0668
   KEGG R01187

3. myo-Inositol:NAD+ 2-oxidoreductase (MNXR3109_i), EC 1.1.1.18
   H(+) + NADH(2-) + 2,4,6/3,5-pentahydroxycyclohexanone ⇌ myo-inositol + NAD(+)  (intracellular)
   Genes: BMNI_II0662
   KEGG R01183

4. dTDP-4-dehydro-6-deoxy-D-glucose 3,5-epimerase (MNXR20325_i), EC 5.1.3.13
   dTDP-4-dehydro-6-deoxy-L-mannose(2-) ⇌ dTDP-4-dehydro-6-deoxy-alpha-D-glucose  (intracellular)
   Genes: BMNI_II0403
   KEGG R06514

5. dTDPglucose 4,6-hydro-lyase (MNXR5009_i), EC 4.2.1.46
   H2O + dTDP-4-dehydro-6-deoxy-alpha-D-glucose ⇌ dTDP-alpha-D-glucose  (intracellular)
   Genes: BMNI_II0504 or BMNI_II0795
   KEGG R06513

6. alpha-D-Glucose 1-phosphate 1,6-phosphomutase (MNXR53829_i), EC 5.4.2.2, 5.4.2.5
   beta-D-glucose 6-phosphate(2-) ⇌ alpha-D-glucose 1-phosphate(2-)  (intracellular)
   Genes: BMNI_I0056
   KEGG R08639

Genes: BMNI_II0990, BMNI_I1645, BMNI_II0203, BMNI_II0668, BMNI_II0403, BMNI_II0504, BMNI_II0795, BMNI_I0056, BMNI_II0662